Reactions with no subsystem in Lactiplantibacillus plantarum (part 2 of 2)
Subsystem of Lactobacillus plantarum strain 80 (Tjmoutinho/Lactobacillus), a genome-scale metabolic model of Lactiplantibacillus plantarum. It holds 281 reactions and 247 genes.

- NADPH + H+ + 12-methyl-3-oxo-tetra-decanoyl-ACP → NADP + 12-methyl-3-hydroxy-tetra-decanoyl-ACP in the cytosol. 12-methyl-3-oxo-tetra-decanoyl-ACP:NADP+ oxidoreductase (EC 1.1.1.0), no gene assigned.
- 12-methyl-3-hydroxy-tetra-decanoyl-ACP → H2O + 12-methyl-trans-tetra-dec-2-enoyl-ACP in the cytosol. 12-methyl-3-hydroxy-tetra-decanoyl-ACP hydro-lyase (EC 4.2.1.0), no gene assigned.
- NADH + H+ + 12-methyl-trans-tetra-dec-2-enoyl-ACP → NAD + 12-methyl-tetra-decanoyl-ACP in the cytosol. 12-methyl-trans-tetra-dec-2-enoyl-ACP:NAD+ oxidoreductase (A-specific) (EC 1.3.1.0), encoded by 1590_._157_._peg_._1501.
- Malonyl-acyl-carrierprotein- + 12-methyl-tetra-decanoyl-ACP → CO2 + ACP + 14-methyl-3-oxo-hexa-decanoyl-ACP in the cytosol. 12-methyl-tetra-decanoyl-ACP:malonyl-[acyl-carrier-protein] C-acyltransferase (decarboxylating) (EC 2.3.1.0), encoded by (1590_._157_._peg_._1491 or 1590_._157_._peg_._2539) and 1590_._157_._peg_._1495.
- NADPH + H+ + 14-methyl-3-oxo-hexa-decanoyl-ACP → NADP + 14-methyl-3-hydroxy-hexa-decanoyl-ACP in the cytosol. 14-methyl-3-oxo-hexa-decanoyl-ACP:NADP+ oxidoreductase (EC 1.1.1.0), no gene assigned.
- 14-methyl-3-hydroxy-hexa-decanoyl-ACP → H2O + 14-methyl-trans-hexa-dec-2-enoyl-ACP in the cytosol. 14-methyl-3-hydroxy-hexa-decanoyl-ACP hydro-lyase (EC 4.2.1.0), no gene assigned.
- NADH + H+ + 14-methyl-trans-hexa-dec-2-enoyl-ACP → NAD + 14-methyl-hexa-decanoyl-ACP in the cytosol. 14-methyl-trans-hexa-dec-2-enoyl-ACP:NAD+ oxidoreductase (A-specific) (EC 1.3.1.0), encoded by 1590_._157_._peg_._1501.
- → DNA replication in the cytosol. DNA replication, encoded by 1590_._157_._peg_._1245 and 1590_._157_._peg_._1246 and 1590_._157_._peg_._1254 and 1590_._157_._peg_._1279 and 1590_._157_._peg_._1289 and 1590_._157_._peg_._1290 and 1590_._157_._peg_._1297 and 1590_._157_._peg_._1364 and 1590_._157_._peg_._1441 and 1590_._157_._peg_._1457 and 1590_._157_._peg_._1693 and 1590_._157_._peg_._1700 and 1590_._157_._peg_._2120 and 1590_._157_._peg_._2121 and 1590_._157_._peg_._2124 and 1590_._157_._peg_._2125 and 1590_._157_._peg_._2127 and 1590_._157_._peg_._61 and 1590_._157_._peg_._966.
- ATP + Guanidinoethyl methyl phosphate ⇌ ADP + H+ + N'-Phosphoguanidinoethyl methyl phosphate in the cytosol. ATP:guanidinoethyyl-methyl-phosphate phosphotransferase (EC 2.7.3.7), encoded by 1590_._157_._peg_._1786.
- ATP + H+ + ribose-5-phosphate ⇌ ADP + Ribose 1,5-bisphosphate in the cytosol. ATP:D-ribose-5-phosphate 1-phosphotransferase (EC 2.7.1.18), encoded by 1590_._157_._peg_._878.
- 24 UDP-glucose + Isopentadecanoyllipoteichoic acid (n=24), linked, unsubstituted ⇌ 24 UDP + Isopentadecanoyllipoteichoic acid (n=24), linked, glucose substituted in the cytosol. isopentadecanoyl-lipoteichoic acid synthesis (n=24), linked, glucose substituted (EC 2.4.1.52), encoded by 1590_._157_._peg_._2024 or 1590_._157_._peg_._2025 or 1590_._157_._peg_._2026 or 1590_._157_._peg_._2027 or 1590_._157_._peg_._3037.
- CTP + 1,2-diisohexadecanoyl-sn-glycerol 3-phosphate ⇌ PPi + H+ + CDP-1,2-diisohexadecanoylglycerol in the cytosol. isohexadecanoyl-phosphatidate cytidylyltransferase (EC 2.7.7.41), encoded by 1590_._157_._peg_._2253.
- CMP-N-acetylneuraminate + GT1a ⇌ CMP + H+ + GQ1 in the cytosol. rxn03463 (EC 2.4.99.8), encoded by 1590_._157_._peg_._1428.
- H2O + LACT ⇌ D-Glucose + Galactose in the cytosol. Lactose galactohydrolase (EC 3.2.1.108, 3.2.1.23), encoded by 1590_._157_._peg_._1582 or 1590_._157_._peg_._1569 or 1590_._157_._peg_._1583 or 1590_._157_._peg_._1569.
- H2O + Maltopentaose ⇌ D-Glucose + Maltotetraose in the cytosol. Maltodextrin glucosidase (maltopentaose), encoded by 1590_._157_._peg_._1995 or 1590_._157_._peg_._1998 or 1590_._157_._peg_._2012.
- H2O + Maltohexaose ⇌ D-Glucose + Maltopentaose in the cytosol. Maltodextrin glucosidase (maltohexaose), encoded by 1590_._157_._peg_._1995 or 1590_._157_._peg_._1998 or 1590_._157_._peg_._2012.
- H2O + Maltotetraose ⇌ D-Glucose + Amylotriose in the cytosol. Maltodextrin glucosidase (maltotetraose), encoded by 1590_._157_._peg_._1995 or 1590_._157_._peg_._1998 or 1590_._157_._peg_._2012.
- D-Glucose ⇌ D-Fructose in the cytosol. D-glucose aldose-ketose-isomerase (EC 5.3.1.5), encoded by 1590_._157_._peg_._2890.
- ATP + D-Fructose ⇌ ADP + H+ + D-fructose-6-phosphate in the cytosol. ATP:D-fructose 6-phosphotransferase (EC 2.7.1.1, 2.7.1.4), encoded by 1590_._157_._peg_._1864 or 1590_._157_._peg_._2002.
- ITP + D-fructose-6-phosphate ⇌ H+ + IDP + D-fructose-1,6-bisphosphate in the cytosol. ITP:D-fructose-6-phosphate 1-phosphotransferase (EC 2.7.1.11), encoded by 1590_._157_._peg_._174 or 1590_._157_._peg_._2043.
- UTP + D-fructose-6-phosphate ⇌ UDP + H+ + D-fructose-1,6-bisphosphate in the cytosol. UTP:D-fructose-6-phosphate 1-phosphotransferase (EC 2.7.1.11), encoded by 1590_._157_._peg_._174 or 1590_._157_._peg_._2043.
- ADP + D-fructose-6-phosphate ⇌ AMP + 2 H+ + D-fructose-1,6-bisphosphate in the cytosol. ADP:D-fructose-6-phosphate 1-phosphotransferase (EC 2.7.1.146), encoded by 1590_._157_._peg_._757.
- CTP + D-fructose-6-phosphate ⇌ H+ + CDP + D-fructose-1,6-bisphosphate in the cytosol. CTP:D-fructose-6-phosphate 1-phosphotransferase (EC 2.7.1.11), encoded by 1590_._157_._peg_._174 or 1590_._157_._peg_._2043.
- NAD + D-mannitol-1-phosphate ⇌ NADH + H+ + D-fructose-6-phosphate in the cytosol. D-Mannitol-1-phosphate:NAD+ 5-oxidoreductase (EC 1.1.1.17), encoded by 1590_._157_._peg_._1957 or 1590_._157_._peg_._1957.
- D-mannose-6-phosphate ⇌ D-fructose-6-phosphate in the cytosol. D-mannose-6-phosphate aldose-ketose-isomerase (EC 5.3.1.8), encoded by 1590_._157_._peg_._881.
- D-glucose-6-phosphate ⇌ D-fructose-6-phosphate in the cytosol. D-glucose-6-phosphate aldose-ketose-isomerase (EC 5.3.1.9), encoded by 1590_._157_._peg_._2890.
- H2O + Maltoheptaose ⇌ D-Glucose + Maltohexaose in the cytosol. Maltodextrin glucosidase (maltoheptaose), encoded by 1590_._157_._peg_._1995 or 1590_._157_._peg_._1998 or 1590_._157_._peg_._2012.
- H2O + GA1 ⇌ Galactose + GA2 in the cytosol. Gal-beta1->3GalNAc-beta1->4Gal-beta1->4Glc-beta1->1'Cer galactohydrolase (EC 3.2.1.23), encoded by 1590_._157_._peg_._1569.
- ATP + Nucleoside phosphate ⇌ ADP + NDP in the cytosol. ATP:nucleoside-phosphate phosphotransferase (EC 2.7.4.4), encoded by 1590_._157_._peg_._1438.
- 24 ATP + 24 D-Alanine + Myristoyllipoteichoic acid (n=24), linked, unsubstituted → 24 PPi + 24 AMP + 50 H+ + Myristoyllipoteichoic acid (n=24), linked, D-alanine substituted in the cytosol. myristoyl-lipoteichoic acid synthesis (n=24), unlinked, D-alanine substituted, encoded by 1590_._157_._peg_._2222.
- L-Serine + Homocysteine ⇌ H2O + Cystathionine in the cytosol. L-Serine hydro-lyase (adding homocysteine) (EC 4.2.1.22), encoded by 1590_._157_._peg_._2981 or 1590_._157_._peg_._2981.
- CTP + 1,2-ditetradec-7-enoyl-sn-glycerol 3-phosphate ⇌ PPi + H+ + CDP-1,2-ditetradec-7-enoylglycerol in the cytosol. CDP-diacylglycerol synthetase (n-C14:1) (EC 2.7.7.41), encoded by 1590_._157_._peg_._2253.
- NADH + H+ + Menaquinone 8 → NAD + Menaquinol 8 in the cytosol. NADH dehydrogenase (menaquinone-8 & 0 protons) (EC 1.6.5.3), encoded by 1590_._157_._peg_._345.
- NADH + H+ + 2-Demethylmenaquinone 8 ⇌ NAD + 2-Demethylmenaquinol 8 in the cytosol. quinone reductase (EC 1.6.5.2, 1.6.5.3), encoded by 1590_._157_._peg_._345.
- CMP-N-acetylneuraminate + GD1a ⇌ CMP + H+ + GT1b in the cytosol. rxn03185 (EC 2.4.99.8), encoded by 1590_._157_._peg_._1428.
- NAD + (R)-Mandelate ⇌ NADH + H+ + Benzoylformate in the cytosol. rxn02687 (EC 1.1.1.379, 1.2.1.-), encoded by 1590_._157_._peg_._2707.
- ATP + Volemulose ⇌ ADP + Sedoheptulose 1-phosphate in the cytosol. ATP:sedoheptulose 1-phosphotransferase (EC 2.7.1.3), encoded by 1590_._157_._peg_._261.
- NADH + 2 H+ + Riboflavin ⇌ NAD + Reduced riboflavin in the cytosol. reduced-riboflavin:NAD+ oxidoreductase (EC 1.5.1.30, 1.5.1.41), encoded by 1590_._157_._peg_._1425.
- H+ + ALCTT → CO2 + ACTN in the cytosol. 2-Acetolactate carboxy-lyase (EC 4.1.1.5), encoded by 1590_._157_._peg_._2232.
- NAD + TTP ⇌ NADP + H+ + dTDP in the cytosol. NAD kinase (dTTP) (EC 2.7.1.23), encoded by 1590_._157_._peg_._1049.
- H2O + gly-pro-L → Glycine + L-Proline in the cytosol. methionyl aminopeptidase, encoded by 1590_._157_._peg_._2982 or 1590_._157_._peg_._1421.
- CTP + 1,2-diisotetradecanoyl-sn-glycerol 3-phosphate ⇌ PPi + H+ + CDP-1,2-diisotetradecanoylglycerol in the cytosol. isotetradecanoyl-phosphatidate cytidylyltransferase (EC 2.7.7.41), encoded by 1590_._157_._peg_._2253.
- L-Lactate + Ubiquinone-8 → Pyruvate + Ubiquinol-8 in the cytosol. lactate oxidation (EC 1.1.2.3), encoded by 1590_._157_._peg_._101 or 1590_._157_._peg_._2669 or 1590_._157_._peg_._387 or 1590_._157_._peg_._543 or 1590_._157_._peg_._850.
- TPP + ALCTT ⇌ Pyruvate + 2-Hydroxyethyl-ThPP in the cytosol. 2-Acetolactate pyruvate-lyase (carboxylating) (EC 2.2.1.6), encoded by 1590_._157_._peg_._179.
- H2O + H+ + Biuret ⇌ CO2 + NH3 + Urea in the cytosol. Biuret amidohydrolase (EC 3.5.1.84), encoded by 1590_._157_._peg_._1918 or 1590_._157_._peg_._990.
- D-Ribose ⇌ D-Ribulose in the cytosol. D-ribose aldose-ketose-isomerase (EC 5.3.1.20), encoded by 1590_._157_._peg_._1478.
- 24 ATP + 24 D-Alanine + Isopentadecanoyllipoteichoic acid (n=24), linked, unsubstituted → 24 PPi + 24 AMP + 48 H+ + Isopentadecanoyllipoteichoic acid (n=24), linked, D-alanine substituted in the cytosol. isopentadecanoyl-lipoteichoic acid synthesis (n=24), unlinked, D-alanine substituted, encoded by 1590_._157_._peg_._2222.
- NADH + H+ + 14-methyl-trans-pentadec-2-enoyl-ACP → NAD + 14-methyl-pentadecanoyl-ACP in the cytosol. 14-methyl-trans-pentadec-2-enoyl-ACP:NAD+ oxidoreductase (A-specific) (EC 1.3.1.0), encoded by 1590_._157_._peg_._1501.
- ATP + NH3 + Undecaprenyl-diphospho-N-acetylmuramoyl-(N-acetylglucosamine)-L-alanyl-D-glutamyl-L-lysyl-D-alanyl-D-alanine → ADP + Phosphate + H+ + Undecaprenyl-diphospho-N-acetylmuramoyl-(N-acetylglucosamine)-L-alanyl-D-glutaminyl-L-lysyl-D-alanyl-D-alanine in the cytosol. Undecaprenyl-diphospho-N-acetylmuramoyl-(N-acetylglucosamine)- (EC 6.3.1.2), encoded by 1590_._157_._peg_._1305.
- NADH + H+ + 10-methyl-trans-undec-2-enoyl-ACP → NAD + 10-methyl-undecanoyl-ACP in the cytosol. 10-methyl-trans-undec-2-enoyl-ACP:NAD+ oxidoreductase (A-specific) (EC 1.3.1.0), encoded by 1590_._157_._peg_._1501.
- Malonyl-acyl-carrierprotein- + 10-methyl-undecanoyl-ACP → CO2 + ACP + 12-methyl-3-oxo-tridecanoyl-ACP in the cytosol. 10-methyl-undecanoyl-ACP:malonyl-[acyl-carrier-protein] C-acyltransferase (decarboxylating) (EC 2.3.1.0), encoded by (1590_._157_._peg_._1491 or 1590_._157_._peg_._2539) and 1590_._157_._peg_._1495.
- NADH + H+ + 6-methyl-trans-hept-2-enoyl-ACP → NAD + 6-methyl-heptanoyl-ACP in the cytosol. 6-methyl-trans-hept-2-enoyl-ACP:NAD+ oxidoreductase (A-specific) (EC 1.3.1.0), encoded by 1590_._157_._peg_._1501.
- Malonyl-acyl-carrierprotein- + 6-methyl-heptanoyl-ACP → CO2 + ACP + 8-methyl-3-oxo-nonanoyl-ACP in the cytosol. 6-methyl-heptanoyl-ACP:malonyl-[acyl-carrier-protein] C-acyltransferase (decarboxylating) (EC 2.3.1.0), encoded by (1590_._157_._peg_._1491 or 1590_._157_._peg_._2539) and 1590_._157_._peg_._1495.
- H+ + dATP + GMP ⇌ GDP + dADP in the cytosol. guanylate kinase (GMP:dATP), encoded by 1590_._157_._peg_._1438.
- NAD + 5beta-Cholestane-3alpha,7alpha,26-triol ⇌ NADH + H+ + 3alpha,7alpha-Dihydroxy-5beta-cholestan-26-al in the cytosol. rxn03282 (EC 1.1.1.1), encoded by 1590_._157_._peg_._1141 or 1590_._157_._peg_._1484 or 1590_._157_._peg_._2096 or 1590_._157_._peg_._3102 or 1590_._157_._peg_._362.
- H2O + Brachiose → 2 D-Glucose in the cytosol. Isomaltose 6-alpha-D-glucanohydrolase (EC 3.2.1.10), encoded by 1590_._157_._peg_._1995 or 1590_._157_._peg_._1998 or 1590_._157_._peg_._2012.
- → RNA transcription in the cytosol. RNA transcription, encoded by (1590_._157_._peg_._2305 or 1590_._157_._peg_._3243) and 1590_._157_._peg_._134 and 1590_._157_._peg_._1456 and 1590_._157_._peg_._167 and 1590_._157_._peg_._168 and 1590_._157_._peg_._2118 and 1590_._157_._peg_._2152 and 1590_._157_._peg_._2245.
- 2 PPi + 2 H+ + Dehydrosqualene → 2 Farnesyldiphosphate in the cytosol. farnesyl-diphosphate:farnesyl-diphosphate farnesyltransferase (4,4'-diapophytoene forming) (EC 2.5.1.96), encoded by 1590_._157_._peg_._2595.
- H2O + N-Methylhexanamide ⇌ Methanamine + Hexanoate in the cytosol. N-Methylhexanamide amidohydrolase (EC 3.5.1.39), encoded by 1590_._157_._peg_._801.
- CTP + 1,2-didodecanoyl-sn-glycerol 3-phosphate ⇌ PPi + H+ + CDP-1,2-didodecanoylglycerol in the cytosol. CDP-diacylglycerol synthetase (n-C12:0) (EC 2.7.7.41), encoded by 1590_._157_._peg_._2253.
- alpha-D-Hexose 1-phosphate ⇌ alpha-D-Hexose 6-phosphate in the cytosol. alpha-D-Hexose 1-phosphate 1,6-phosphomutase (EC 5.4.2.2), encoded by 1590_._157_._peg_._2147 or 1590_._157_._peg_._2928.
- H2O + NAD + Aminoacetaldehyde → NADH + Glycine + 2 H+ in the cytosol. aldehyde dehydrogenase (aminoacetaldehyde, NAD), encoded by 1590_._157_._peg_._2943.
- Acetyl-CoA + Maltose → CoA + Acetyl-maltose in the cytosol. Acetyl-CoA:maltose O-acetyltransferase (EC 2.3.1.79), encoded by 1590_._157_._peg_._2948.
- 24 ATP + 24 D-Alanine + Isotetradecanoyllipoteichoic acid (n=24), linked, unsubstituted → 24 PPi + 24 AMP + 48 H+ + Isotetradecanoyllipoteichoic acid (n=24), linked, D-alanine substituted in the cytosol. isotetradecanoyl-lipoteichoic acid synthesis (n=24), unlinked, D-alanine substituted, encoded by 1590_._157_._peg_._2222.
- H2O + Ala-Leu → L-Alanine + L-Leucine in the cytosol. aminopeptidase (EC 3.4.13.18), encoded by 1590_._157_._peg_._2982 or 1590_._157_._peg_._1421.
- NAD + Secondary alcohol ⇌ NADH + H+ + Ketone in the cytosol. Secondary_alcohol:NAD+ oxidoreductase (EC 1.1.1.1), encoded by 1590_._157_._peg_._1141 or 1590_._157_._peg_._1484 or 1590_._157_._peg_._2096 or 1590_._157_._peg_._3102 or 1590_._157_._peg_._362.
- 24 UDP-glucose + Myristoyllipoteichoic acid (n=24), linked, unsubstituted ⇌ 24 UDP + Myristoyllipoteichoic acid (n=24), linked, glucose substituted in the cytosol. myristoyl-lipoteichoic acid synthesis (n=24), linked, glucose substituted (EC 2.4.1.52), encoded by 1590_._157_._peg_._2024 or 1590_._157_._peg_._2025 or 1590_._157_._peg_._2026 or 1590_._157_._peg_._2027 or 1590_._157_._peg_._3037.
- → Protein biosynthesis in the cytosol. Protein biosynthesis, encoded by (1590_._157_._peg_._1043 or 1590_._157_._peg_._147 or 1590_._157_._peg_._3201) and (1590_._157_._peg_._1316 or 1590_._157_._peg_._1624) and (1590_._157_._peg_._173 or 1590_._157_._peg_._506) and (1590_._157_._peg_._2186 or 1590_._157_._peg_._220) and 1590_._157_._peg_._1018 and 1590_._157_._peg_._120 and 1590_._157_._peg_._121 and 1590_._157_._peg_._1325 and 1590_._157_._peg_._1326 and 1590_._157_._peg_._133 and 1590_._157_._peg_._1342 and 1590_._157_._peg_._135 and 1590_._157_._peg_._136 and 1590_._157_._peg_._1360 and 1590_._157_._peg_._1361 and 1590_._157_._peg_._1363 and 1590_._157_._peg_._137 and 1590_._157_._peg_._141 and 1590_._157_._peg_._1418 and 1590_._157_._peg_._142 and 1590_._157_._peg_._1420 and 1590_._157_._peg_._143 and 1590_._157_._peg_._144 and 1590_._157_._peg_._1442 and 1590_._157_._peg_._145 and 1590_._157_._peg_._1450 and 1590_._157_._peg_._146 and 1590_._157_._peg_._1461 and 1590_._157_._peg_._1465 and 1590_._157_._peg_._148 and 1590_._157_._peg_._149 and 1590_._157_._peg_._150 and 1590_._157_._peg_._151 and 1590_._157_._peg_._152 and 1590_._157_._peg_._153 and 1590_._157_._peg_._154 and 1590_._157_._peg_._155 and 1590_._157_._peg_._156 and 1590_._157_._peg_._157 and 1590_._157_._peg_._158 and 1590_._157_._peg_._159 and 1590_._157_._peg_._160 and 1590_._157_._peg_._161 and 1590_._157_._peg_._1617 and 1590_._157_._peg_._1618 and 1590_._157_._peg_._1629 and 1590_._157_._peg_._1630 and 1590_._157_._peg_._164 and 1590_._157_._peg_._165 and 1590_._157_._peg_._2031 and 1590_._157_._peg_._2088 and 1590_._157_._peg_._2119 and 1590_._157_._peg_._2126 and 1590_._157_._peg_._2128 and 1590_._157_._peg_._2130 and 1590_._157_._peg_._2258 and 1590_._157_._peg_._2287 and 1590_._157_._peg_._2288 and 1590_._157_._peg_._2295 and 1590_._157_._peg_._2302 and 1590_._157_._peg_._2303 and 1590_._157_._peg_._2552 and 1590_._157_._peg_._459 and 1590_._157_._peg_._478 and 1590_._157_._peg_._515 and 1590_._157_._peg_._550 and 1590_._157_._peg_._555 and 1590_._157_._peg_._56 and 1590_._157_._peg_._57 and 1590_._157_._peg_._58 and 1590_._157_._peg_._781 and 1590_._157_._peg_._820 and 1590_._157_._peg_._829 and 1590_._157_._peg_._964 and 1590_._157_._peg_._965.
- H2O + NAD + Glyoxalate ⇌ NADH + 2 H+ + Oxalate in the cytosol. aldehyde dehydrogenase (glyoxylate, NAD), encoded by 1590_._157_._peg_._2943.
- CTP + 1,2-dihexadec-9-enoyl-sn-glycerol 3-phosphate ⇌ PPi + H+ + CDP-1,2-dihexadec-9-enoylglycerol in the cytosol. CDP-diacylglycerol synthetase (n-C16:1) (EC 2.7.7.41), encoded by 1590_._157_._peg_._2253.
- CTP + 1,2-dianteisopentadecanoyl-sn-glycerol 3-phosphate ⇌ PPi + H+ + CDP-1,2-dianteisopentadecanoylglycerol in the cytosol. anteisopentadecanoyl-phosphatidate cytidylyltransferase (EC 2.7.7.41), encoded by 1590_._157_._peg_._2253.
- 24 ATP + 24 D-Alanine + Palmitoyllipoteichoic acid (n=24), linked, unsubstituted → 24 PPi + 24 AMP + 48 H+ + Palmitoyllipoteichoic acid (n=24), linked, D-alanine substituted in the cytosol. palmitoyl-lipoteichoic acid synthesis (n=24), unlinked, D-alanine substituted, encoded by 1590_._157_._peg_._2222.
- 24 ATP + 24 D-Alanine + Isohexadecanoyllipoteichoic acid (n=24), linked, unsubstituted → 24 PPi + 24 AMP + 48 H+ + Isohexadecanoyllipoteichoic acid (n=24), linked, D-alanine substituted in the cytosol. isohexadecanoyl-lipoteichoic acid synthesis (n=24), unlinked, D-alanine substituted, encoded by 1590_._157_._peg_._2222.
- 5 H2O + Dextrin → 6 D-Glucose in the cytosol. Maltodextrin glucosidase (dextrin), encoded by 1590_._157_._peg_._1995 or 1590_._157_._peg_._1998 or 1590_._157_._peg_._2012.
- 24 UDP-glucose + Anteisopentadecanoyllipoteichoic acid (n=24), linked, unsubstituted ⇌ 24 UDP + Anteisopentadecanoyllipoteichoic acid (n=24), linked, glucose substituted in the cytosol. anteisopentadecanoyl-lipoteichoic acid synthesis (n=24), linked, glucose substituted (EC 2.4.1.52), encoded by 1590_._157_._peg_._2024 or 1590_._157_._peg_._2025 or 1590_._157_._peg_._2026 or 1590_._157_._peg_._2027 or 1590_._157_._peg_._3037.
- UDP-glucosamine ⇌ UDP-galactosamine in the cytosol. UDPglucosamine 4-epimerase (EC 5.1.3.16), encoded by 1590_._157_._peg_._1580 or 1590_._157_._peg_._1704 or 1590_._157_._peg_._946.
- H2O + Arbutin-6P ⇌ D-glucose-6-phosphate + Quinol in the cytosol. Arbutin 6-phosphate glucohydrolase (EC 3.2.1.86), encoded by 1590_._157_._peg_._1103 or 1590_._157_._peg_._3135 or 1590_._157_._peg_._3138 or 1590_._157_._peg_._3139 or 1590_._157_._peg_._3189 or 1590_._157_._peg_._3255 or 1590_._157_._peg_._465 or 1590_._157_._peg_._581 or 1590_._157_._peg_._582.
- Phosphate + Trehalose 6-phosphate ⇌ D-glucose-6-phosphate + beta-D-Glucose 1-phosphate in the cytosol. trehalose 6-phosphate:phosphate b-D-glucosyltransferase (EC 2.4.1.216), encoded by 1590_._157_._peg_._2148.
- H2O + Salicin-6P → D-glucose-6-phosphate + Saligenin in the cytosol. 6-phospho-beta-glucosidase, encoded by 1590_._157_._peg_._1103 or 1590_._157_._peg_._3135 or 1590_._157_._peg_._3138 or 1590_._157_._peg_._3139 or 1590_._157_._peg_._3189 or 1590_._157_._peg_._3255 or 1590_._157_._peg_._465 or 1590_._157_._peg_._581 or 1590_._157_._peg_._582.
- Citrate ⇌ Acetate + Oxaloacetate in the cytosol. citrate oxaloacetate-lyase (forming acetate from the pro-S carboxymethyl group of citrate) (EC 4.1.3.6), encoded by 1590_._157_._peg_._95 or 1590_._157_._peg_._94 or 1590_._157_._peg_._96.
- ATP + Phycite ⇌ ADP + D-Erythritol 4-phosphate in the cytosol. ATP:erythritol 4-phosphotransferase (EC 2.7.1.27), encoded by 1590_._157_._peg_._1779 or 1590_._157_._peg_._406.
- hexadecanoyl-acp + Malonyl-acyl-carrierprotein- → CO2 + ACP + 3-Oxooctodecanoyl-ACP in the cytosol. 3-Oxooctodecanoyl-ACP:malonyl-[acyl-carrier-protein] C-acyltransferase (decarboxylating) (EC 2.3.1.0), encoded by (1590_._157_._peg_._1491 or 1590_._157_._peg_._2539) and 1590_._157_._peg_._1495.
- H2O + 5-Hydroxyisourate → CO2 + H+ + (R)-Allantoin in the cytosol. rxn04132, no gene assigned.
- L-Lactate + Menaquinone 8 → Pyruvate + Menaquinol 8 in the cytosol. L-Lactate dehydrogenase (menaquinone) (EC 1.1.2.3), encoded by 1590_._157_._peg_._101 or 1590_._157_._peg_._2669 or 1590_._157_._peg_._387 or 1590_._157_._peg_._543 or 1590_._157_._peg_._850.
- 24 ATP + 24 D-Alanine + Anteisopentadecanoyllipoteichoic acid (n=24), linked, unsubstituted → 24 PPi + 24 AMP + 47 H+ + Anteisopentadecanoyllipoteichoic acid (n=24), linked, D-alanine substituted in the cytosol. anteisopentadecanoyl-lipoteichoic acid synthesis (n=24), unlinked, D-alanine substituted, encoded by 1590_._157_._peg_._2222.
- H2O + Se-Adenosylselenohomocysteine ⇌ Adenosine + Selenohomocysteine in the cytosol. Se-Adenosylselenohomocysteine hydrolase (EC 3.3.1.1), encoded by 1590_._157_._peg_._1481.
- L-Serine + Selenohomocysteine ⇌ H2O + Selenocystathionine in the cytosol. L-Serine hydro-lyase (adding homocysteine) (EC 4.2.1.22), encoded by 1590_._157_._peg_._2981.
- ATP + Protein histidine ⇌ ADP + H+ + Protein N-pros-phosphohistidine in the cytosol. ATP:protein-L-histidine N(pi)-phosphotransferase (EC 2.7.13.1), encoded by 1590_._157_._peg_._1977 or 1590_._157_._peg_._342 or 1590_._157_._peg_._749.
- 24 UDP-glucose + Isotetradecanoyllipoteichoic acid (n=24), linked, unsubstituted ⇌ 24 UDP + Isotetradecanoyllipoteichoic acid (n=24), linked, glucose substituted in the cytosol. isotetradecanoyl-lipoteichoic acid synthesis (n=24), linked, glucose substituted (EC 2.4.1.52), encoded by 1590_._157_._peg_._2024 or 1590_._157_._peg_._2025 or 1590_._157_._peg_._2026 or 1590_._157_._peg_._2027 or 1590_._157_._peg_._3037.
- CTP + 1,2-dioctadec-11-enoyl-sn-glycerol 3-phosphate ⇌ PPi + H+ + CDP-1,2-dioctadec-11-enoylglycerol in the cytosol. CDP-diacylglycerol synthetase (n-C18:1) (EC 2.7.7.41), encoded by 1590_._157_._peg_._2253.
- CMP-N-acetylneuraminate + GM2 ⇌ CMP + H+ + GD2 in the cytosol. rxn06750 (EC 2.4.99.8), encoded by 1590_._157_._peg_._1428.
- CTP + 1,2-dihexadecanoyl-sn-glycerol 3-phosphate ⇌ PPi + H+ + CDP-1,2-dihexadecanoylglycerol in the cytosol. CDP-diacylglycerol synthetase (n-C16:0) (EC 2.7.7.41), encoded by 1590_._157_._peg_._2253.
- Isopentenyldiphosphate + pendp → PPi + H+ + all-trans-Hexaprenyl diphosphate in the cytosol. PPTT (EC 2.5.1.-, 2.5.1.33), encoded by (1590_._157_._peg_._132 or 1590_._157_._peg_._69) or 1590_._157_._peg_._131.
- Isopentenyldiphosphate + all-trans-Hexaprenyl diphosphate → PPi + H+ + all-trans-Heptaprenyl diphosphate in the cytosol. trans-hexaprenyltranstransferase (EC 2.5.1.-, 2.5.1.30), encoded by (1590_._157_._peg_._132 or 1590_._157_._peg_._69) and 1590_._157_._peg_._131.
- Isopentenyldiphosphate + all-trans-Heptaprenyl diphosphate → PPi + H+ + Farnesylfarnesylgeraniol in the cytosol. rxn12008 (EC 2.5.1.-), no gene assigned.
- NADH + H+ + 4-methyl-trans-pent-2-enoyl-ACP → NAD + 4-methyl-pentanoyl-ACP in the cytosol. 4-methyl-trans-pent-2-enoyl-ACP:NAD+ oxidoreductase (A-specific) (EC 1.3.1.0), encoded by 1590_._157_._peg_._1501.
- Malonyl-acyl-carrierprotein- + 4-methyl-pentanoyl-ACP → CO2 + ACP + 6-methyl-3-oxo-heptanoyl-ACP in the cytosol. 4-methyl-pentanoyl-ACP:malonyl-[acyl-carrier-protein] C-acyltransferase (decarboxylating) (EC 2.3.1.0), encoded by (1590_._157_._peg_._1491 or 1590_._157_._peg_._2539) and 1590_._157_._peg_._1495.
- NADH + H+ + 12-methyl-trans-tridec-2-enoyl-ACP → NAD + 12-methyl-tridecanoyl-ACP in the cytosol. 12-methyl-trans-tridec-2-enoyl-ACP:NAD+ oxidoreductase (A-specific) (EC 1.3.1.0), encoded by 1590_._157_._peg_._1501.
- Malonyl-acyl-carrierprotein- + 12-methyl-tridecanoyl-ACP → CO2 + ACP + 14-methyl-3-oxo-pentadecanoyl-ACP in the cytosol. 12-methyl-tridecanoyl-ACP:malonyl-[acyl-carrier-protein] C-acyltransferase (decarboxylating) (EC 2.3.1.0), encoded by (1590_._157_._peg_._1491 or 1590_._157_._peg_._2539) and 1590_._157_._peg_._1495.
- Protein serine ⇌ [Protein]-D-serine in the cytosol. [Protein]-L-serine epimerase (EC 5.1.1.16), encoded by 1590_._157_._peg_._773.
- ADP + ribose-5-phosphate ⇌ Phosphate + ADPribose in the cytosol. ADP:D-ribose-5-phosphate adenylyltransferase (EC 2.7.7.35), encoded by 1590_._157_._peg_._2667.
- CMP-N-acetylneuraminate + alpha-N-Acetylneuraminyl-2,3-beta-D-galactosyl-R ⇌ CMP + H+ + alpha-N-Acetylneuraminyl-2,8-alpha-N-acetylneuraminyl-2,3-beta-D- galactosyl-R in the cytosol. CMP-N-acetylneuraminate:alpha-N-acetylneuraminyl-2,3-beta-D-galactoside alpha-2,8-N-acetylneuraminyltransferase (EC 2.4.99.8), encoded by 1590_._157_._peg_._1428.
- 24 UDP-glucose + Isohexadecanoyllipoteichoic acid (n=24), linked, unsubstituted ⇌ 24 UDP + Isohexadecanoyllipoteichoic acid (n=24), linked, glucose substituted in the cytosol. isohexadecanoyl-lipoteichoic acid synthesis (n=24), linked, glucose substituted (EC 2.4.1.52), encoded by 1590_._157_._peg_._2024 or 1590_._157_._peg_._2025 or 1590_._157_._peg_._2026 or 1590_._157_._peg_._2027 or 1590_._157_._peg_._3037.
- 3-Lysolecithin ⇌ 2-Lysolecithin in the cytosol. Lysolecithin 2,3-acylmutase (EC 5.4.1.1), encoded by 1590_._157_._peg_._1767.
- ADP + beta-L-Aldose 1-phosphate ⇌ Phosphate + H+ + ADP-aldose in the cytosol. ADP:alpha-D-aldose-1-phosphate adenylyltransferase (EC 2.7.7.36), encoded by 1590_._157_._peg_._2077.
- CTP + 1,2-diisopentadecanoyl-sn-glycerol 3-phosphate ⇌ PPi + H+ + CDP-1,2-diisopentadecanoylglycerol in the cytosol. isopentadecanoyl-phosphatidate cytidylyltransferase (EC 2.7.7.41), encoded by 1590_._157_._peg_._2253.
- NAD + Dihydrolipoamide ⇌ NADH + H+ + Lipoamide in the cytosol. Dihydrolipoamide:NAD+ oxidoreductase (EC 1.8.1.4), encoded by 1590_._157_._peg_._986.
- H2O + cellobiose 6-phoshate → D-Glucose + D-glucose-6-phosphate in the cytosol. 6-phospho-beta-D-glucosyl-(1->4)-D-glucose 6-phosphoglucohydrolase (EC 3.2.1.86), encoded by (1590_._157_._peg_._1103 or 1590_._157_._peg_._3135 or 1590_._157_._peg_._3138 or 1590_._157_._peg_._3139 or 1590_._157_._peg_._3189 or 1590_._157_._peg_._3255 or 1590_._157_._peg_._465 or 1590_._157_._peg_._581 or 1590_._157_._peg_._582) or (1590_._157_._peg_._1103 or 1590_._157_._peg_._3135 or 1590_._157_._peg_._3138 or 1590_._157_._peg_._3139 or 1590_._157_._peg_._3189 or 1590_._157_._peg_._3255 or 1590_._157_._peg_._465 or 1590_._157_._peg_._581 or 1590_._157_._peg_._582).
- NADH + H+ + 8-methyl-trans-non-2-enoyl-ACP → NAD + 8-methyl-nonanoyl-ACP in the cytosol. 8-methyl-trans-non-2-enoyl-ACP:NAD+ oxidoreductase (A-specific) (EC 1.3.1.0), encoded by 1590_._157_._peg_._1501.
- Malonyl-acyl-carrierprotein- + 8-methyl-nonanoyl-ACP → CO2 + ACP + 10-methyl-3-oxo-undecanoyl-ACP in the cytosol. 8-methyl-nonanoyl-ACP:malonyl-[acyl-carrier-protein] C-acyltransferase (decarboxylating) (EC 2.3.1.0), encoded by (1590_._157_._peg_._1491 or 1590_._157_._peg_._2539) and 1590_._157_._peg_._1495.
- ATP + NH3 + Undecaprenyl-diphospho-N-acetylmuramoyl--N-acetylglucosamine-L-ala-D-glu-meso-2-6-diaminopimeloyl-D-ala-D-ala → ADP + Phosphate + H+ + Undecaprenyl-diphospho-N-acetylmuramoyl-(N-acetylglucosamine)-L-alanyl-D-glutaminyl-meso-2,6-diaminopimeloyl-D-alanyl-D-alanine in the cytosol. Undecaprenyl-diphospho-N-acetylmuramoyl-(N-acetylglucosamine)- (EC 6.3.1.2), encoded by 1590_._157_._peg_._1305.
- AMP + Triphosphate ⇌ ADP + PPi in the cytosol. adenylate kinase (Inorganic triphosphate), encoded by 1590_._157_._peg_._139.
- H2O + 5-Hydroxyisourate → CO2 + H+ + Allantoin in the cytosol. rxn04133, no gene assigned.
- H2O + Acetamide → NH3 + Acetate in the cytosol. Acetamide amidohydrolase (EC 3.5.1.4), encoded by 1590_._157_._peg_._458.
- H2O2 + trdrd → 2 H2O + trdox in the cytosol. hydrogen peroxide reductase (thioredoxin) (EC 1.11.1.-), encoded by Thioredoxin or Thioredoxin or Thioredoxin.
- NADH + H+ + trans-Octodec-2-enoyl-ACP → NAD + Octodecanoyl-ACP in the cytosol. trans-Octodec-2-enoyl-ACP:NAD+ oxidoreductase (A-specific) (EC 1.3.1.0), encoded by 1590_._157_._peg_._1501.
- CMP-N-acetylneuraminate + GM1 ⇌ CMP + H+ + GD1b in the cytosol. rxn06759 (EC 2.4.99.8), encoded by 1590_._157_._peg_._1428.
- CTP + 1,2-ditetradecanoyl-sn-glycerol 3-phosphate ⇌ PPi + H+ + CDP-1,2-ditetradecanoylglycerol in the cytosol. CDP-diacylglycerol synthetase (n-C14:0) (EC 2.7.7.41), encoded by 1590_._157_._peg_._2253.
- 2-Dehydropantoate ⇌ Formaldehyde + 3-Methyl-2-oxobutanoate in the cytosol. 2-dehydropantoate formaldehyde-lyase (3-methyl-2-oxobutanoate-forming) (EC 2.1.2.11, 4.1.2.12), encoded by 1590_._157_._peg_._635.
- NAD + Formaldehyde + Mycothiol ⇌ NADH + H+ + S-Formylmycothiol in the cytosol. formaldehyde:NAD+ oxidoreductase (mycothiol-formylating) (EC 1.2.1.-, 1.2.1.66), encoded by 1590_._157_._peg_._2707.
- H2O + Aryl dialkyl phosphate ⇌ H+ + Phenol + Dialkyl phosphate in the cytosol. rxn11584 (EC 3.1.8.1), encoded by 1590_._157_._peg_._1706.
- O2 + 2-Octaprenyl-6-methoxyphenol → H2O + 2-Octaprenyl-6-methoxy-1,4-benzoquinone in the cytosol. 2-octaprenyl-6-methoxyphenol hydroxylase, no gene assigned.
- O2 + 2 2-Octaprenylphenol → 2 2-Octaprenyl-6-hydroxyphenol in the cytosol. 2-octaprenylphenol hydroxylase, no gene assigned.
- H+ + ocdca + Glycerophosphoglycerol → H2O + 2-Acyl-sn-glycero-3-phosphoglycerol octadecanoyl in the cytosol. Lysophospholipase L2 (2-acylglycerophosphoglycerol, n-C18:0) (EC 3.1.1.5), no gene assigned.
- H+ + ocdca + 2-Acyl-sn-glycero-3-phosphoglycerol octadecanoyl → H2O + Phosphatidylglycerol dioctadecanoyl in the cytosol. Phospholipase A1 (phosphatidylglycerol, n-C18:0) (periplasm) (EC 3.1.1.32), no gene assigned.
- 2 Phosphatidylglycerol dioctadecanoyl → Glycerol + Stearoylcardiolipin (B. subtilis) in the cytosol. stearoyl-cardiolipin synthase, no gene assigned.
- H2O + 30 UDP-glucose + 30 UDP-N-acetyl-D-galactosamine → 30 UDP + 30 H+ + 30 UMP + tcam in the cytosol. TECA4S, no gene assigned.
- H+ + Glycerophosphoethanolamine + ocdca → H2O + 2-Acyl-sn-glycero-3-phosphoethanolamine (n-C18:0) in the cytosol. Lysophospholipase L2 (2-acylglycerophosphoethanolamine, n-C18:0) (EC 3.1.1.5), no gene assigned.
- H+ + ocdca + 2-Acyl-sn-glycero-3-phosphoethanolamine (n-C18:0) → H2O + phosphatidylethanolamine dioctadecanoyl in the cytosol. Phospholipase A1 (phosphatidylethanolamine, n-C18:0) (periplasm) (EC 3.1.1.32), no gene assigned.
- H2O + NAD + Squalene 2,3-oxide → NADH + O2 + H+ + Supraene in the cytosol. Squalene epoxidase, endoplasmic reticular (NAD), no gene assigned.
- 45 CDPglycerol + N-Acetyl-beta-D-mannosaminyl-1,4-N-acetyl-D- glucosaminyldiphosphoundecaprenol → 45 CMP + 45 H+ + Prenol-45n teichoic acid in the cytosol. CDP-glycerol:poly(glycerophosphate) glycerophosphotransferase (EC 2.7.8.12), no gene assigned.
- 45 UDP-glucose + Prenol-45n teichoic acid ⇌ 45 UDP + Prenol-45n teichoic acid-glucose substituted in the cytosol. Poly(glycerol-phosphate) alpha-glucosyltransferase (EC 2.4.1.52), encoded by 1590_._157_._peg_._2024 or 1590_._157_._peg_._2025 or 1590_._157_._peg_._2026 or 1590_._157_._peg_._2027 or 1590_._157_._peg_._3037.
- 45 ATP + 45 D-Alanine + Prenol-45n teichoic acid → 45 PPi + 45 AMP + 90 H+ + Prenol-45n teichoic acid-alanine substituted in the cytosol. D-alanine-poly(phosphoribitol) ligase (EC 6.1.1.13), encoded by 1590_._157_._peg_._2222 and 1590_._157_._peg_._2224 and 1590_._157_._peg_._2225.
- H2O + Adenosine 3-5-bisphosphate → Phosphate + AMP in the cytosol. Adenosine 3',5'-bisphosphate 3'-phosphohydrolase (EC 3.1.3.7), no gene assigned.
- S-Adenosyl-L-methionine + Tetrahydropteroyltri-L-glutamate → S-Adenosyl-homocysteine + H+ + 5-Methyltetrahydropteroyltri-L-glutamate in the cytosol. Methyltransferase (EC 2.1.1.-), encoded by 1590_._157_._peg_._1259 or 1590_._157_._peg_._2075.
- S-Adenosyl-L-methionine + Phospholipid olefinic fatty acid ⇌ S-Adenosyl-homocysteine + H+ + Phospholipid methylene fatty acid in the cytosol. S-Adenosyl-L-methionine:unsaturated-phospholipid methyltransferase (methenylating) (EC 2.1.1.16), encoded by 1590_._157_._peg_._1540.
- S-Adenosyl-homocysteine + H+ + Menaquinone 7 → S-Adenosyl-L-methionine + 2dmmq7 in the cytosol. S-adenosylmethione:2-demthylmenaquinone methyltransferase (menaquinone 7), no gene assigned.
- NADH + CO2 + PPi + H+ + 2dmmq7 → NAD + 1-4-Dihydroxy-2-naphthoate + all-trans-Heptaprenyl diphosphate in the cytosol. 1,4-dihydroxy-2-naphthoate octaprenyltransferase, no gene assigned.
- ADP + Glucose-1-phosphate ⇌ Phosphate + ADPglucose in the cytosol. ADP:alpha-D-aldose-1-phosphate adenylyltransferase (EC 2.7.7.36), encoded by 1590_._157_._peg_._2077.
- ADPglucose + glycogen(n-1) ⇌ ADP + Glycogen in the cytosol. glycogen synthase (ADPGlc) (EC 2.4.1.21), encoded by 1590_._157_._peg_._2142.
- Phosphate + Glycogen ⇌ Glucose-1-phosphate + glycogen(n-1) in the cytosol. 1,4-alpha-glucan-branching enzyme, encoded by 1590_._157_._peg_._2143.
- ATP + H2CO3 + Holo-[carboxylase] ⇌ ADP + Phosphate + H+ + Carboxybiotin-carboxyl-carrier protein in the cytosol. biotin-carboxyl-carrier-protein:carbon-dioxide ligase (ADP-forming) (EC 6.3.4.14), encoded by (1590_._157_._peg_._1498 or 1590_._157_._peg_._2541) and (1590_._157_._peg_._308 or 1590_._157_._peg_._370).
- Acetyl-CoA + Carboxybiotin-carboxyl-carrier protein → Malonyl-CoA + Holo-[carboxylase] in the cytosol. Acetyl-CoA:carbon-dioxide ligase (ADP-forming) (EC 6.4.1.2), encoded by (1590_._157_._peg_._1499 or 1590_._157_._peg_._2542) and (1590_._157_._peg_._1500 or 1590_._157_._peg_._2543).